Path2Models BMID000000142193: Purine metabolism
Organism: Streptococcus pneumoniae SPN994039
66 reactions and 51 genes.
The model assigns no subsystems; reactions are grouped by the KEGG pathway of their KEGG reaction, so a group may be only a fragment of its pathway. Arrows are two-way because the pipeline did not curate directions.

1. ATP:pyruvate 2-O-phosphotransferase, EC 2.7.1.40
   pyruvate + ATP <=> H(+) + ADP + phosphoenolpyruvate  (intracellular)
   Genes: SPN994039_07950 or SPN994039_17130

2. GTP:pyruvate 2-O-phosphotransferase, EC 2.7.1.40
   H(+) + pyruvate + GTP <=> H(+) + GDP(2-) + phosphoenolpyruvate  (intracellular)
   Genes: SPN994039_07950 or SPN994039_17130

3. 2'-Deoxyguanosine 5'-diphosphate:oxidized-thioredoxin 2'-oxidoreductase, EC 1.17.4.1
   thioredoxin + GDP(2-) <=> thioredoxin disulfide + H2O + dGDP  (intracellular)
   Genes: SPN994039_10500 or SPN994039_10510

4. ATP:dGMP phosphotransferase, EC 2.7.4.12, 2.7.4.8
   dGDP + ADP <=> ATP + dGMP(2-)  (intracellular)
   Genes: SPN994039_15170

5. 2'-Deoxyguanosine 5'-triphosphate diphosphohydrolase, EC 3.5.4.25, 3.6.1.-, 3.6.1.19, 3.6.1.23, 3.6.1.55, 3.6.1.56
   H2O + dGTP(3-) <=> H(+) + diphosphate(3-) + dGMP(2-)  (intracellular)
   Genes: SPN994039_16440

6. 5-phosphoribosylamine:diphosphate phospho-alpha-D-ribosyltransferase (glutamate-amidating), EC 2.4.2.14
   H2O + L-glutamine zwitterion + 5-phosphoribosyl diphosphate <=> diphosphate(3-) + 5-phosphonato-D-ribosylaminium(1-) + L-glutamate  (intracellular)
   Genes: SPN994039_00910

7. Xanthosine-5'-phosphate:L-glutamine amido-ligase (AMP-forming), EC 6.3.4.1, 6.3.5.2
   H2O + 5'-xanthylate(2-) + ATP + L-glutamine zwitterion <=> 2 H(+) + diphosphate(3-) + GMP(3-) + AMP + L-glutamate  (intracellular)
   Genes: SPN994039_12600

8. 5'-Phosphoribosylformylglycinamide:L-glutamine amido-ligase (ADP-forming), EC 6.3.5.3
   H2O + ATP + L-glutamine zwitterion + N(2)-formyl-N(1)-(5-phospho-D-ribosyl)glycinamide(2-) <=> H(+) + 2-(Formamido)-N1-(5-prime-phosphoribosyl)acetamidine + ADP + L-glutamate + phosphate  (intracellular)
   Genes: SPN994039_00900

9. 2-(Formamido)-N1-(5-phosphoribosyl)acetamidine cyclo-ligase (ADP-forming), EC 6.3.3.1
   H(+) + ATP + 2-(Formamido)-N1-(5-prime-phosphoribosyl)acetamidine <=> H(+) + 5-amino-1-(5-phosphonato-D-ribosyl)imidazol-3-ium + ADP + phosphate  (intracellular)
   Genes: SPN994039_00920

10. 5-amino-1-(5-phospho-D-ribosyl)imidazole:carbon-dioxide ligase (ADP-forming), EC 6.3.4.18
   2 H(+) + 5-carboxylatoamino-1-(5-O-phosphonato-D-ribosyl)imidazole(3-) + ADP + phosphate <=> ATP + 5-amino-1-(5-phosphonato-D-ribosyl)imidazol-3-ium + bicarbonate  (intracellular)
   Genes: SPN994039_00980

11. inosine-5'-phosphate:NADP+ oxidoreductase (aminating), EC 1.6.6.8, 1.7.1.7
   2 H(+) + GMP(3-) + NADPH <=> IMP(2-) + NH4(+) + NADP(+)  (intracellular)
   Genes: SPN994039_11080

12. IMP:L-aspartate ligase (GDP-forming), EC 6.3.4.4
   H(+) + IMP(2-) + L-aspartate(1-) + GTP <=> 2 H(+) + GDP(2-) + N(6)-(1,2-dicarboxylatoethyl)-AMP(4-) + phosphate  (intracellular)
   Genes: SPN994039_00170

13. N6-(1,2-dicarboxyethyl)AMP AMP-lyase (fumarate-forming), EC 4.3.2.2
   AMP + fumarate(2-) <=> N(6)-(1,2-dicarboxylatoethyl)-AMP(4-)  (intracellular)
   Genes: SPN994039_01000

14. ATP:GMP phosphotransferase, EC 2.7.4.8
   H(+) + GMP(3-) + ATP <=> GDP(2-) + ADP  (intracellular)
   Genes: SPN994039_15170

15. polyribonucleotide:phosphate guanylyltransferase, EC 2.7.7.8
   A 3'-phosphopolynucleotide + phosphate <=> GDP(2-) + A 3'-phosphopolynucleotide  (intracellular)
   Genes: SPN994039_05310

16. polyribonucleotide:phosphate adenylyltransferase, EC 2.7.7.8
   A 3'-phosphopolynucleotide + phosphate <=> A 3'-phosphopolynucleotide + ADP  (intracellular)
   Genes: SPN994039_05310

17. ATP:polynucleotide adenylyltransferase, EC 2.7.7.19, 2.7.7.48, 2.7.7.6
   ATP + A 3'-phosphopolynucleotide <=> diphosphate(3-) + A 3'-phosphopolynucleotide  (intracellular)
   Genes: SPN994039_02520 or SPN994039_04510 or SPN994039_15160 or SPN994039_17140 or SPN994039_17150

18. GTP:RNA guanylyltransferase (DNA-directed), EC 2.7.7.48, 2.7.7.6
   A 3'-phosphopolynucleotide + GTP <=> diphosphate(3-) + A 3'-phosphopolynucleotide  (intracellular)
   Genes: SPN994039_02520 or SPN994039_04510 or SPN994039_15160 or SPN994039_17140 or SPN994039_17150

19. Deoxyadenosine 5'-triphosphate:DNA deoxynucleotidyltransferase (DNA-directed), EC 2.7.7.7
   diphosphate(3-) + DNA <=> dATP + DNA  (intracellular)
   Genes: SPN994039_00020 or SPN994039_00190 or SPN994039_00770 or SPN994039_02870 or SPN994039_06830 or SPN994039_07660 or SPN994039_07930 or SPN994039_08280 or SPN994039_08840

20. 2'-Deoxyadenosine 5'-triphosphate:oxydized-thioredoxin 2'-oxidoreductase, EC 1.17.4.2
   thioredoxin + ATP <=> thioredoxin disulfide + H2O + dATP  (intracellular)
   Genes: SPN994039_02210

21. ATP:dADP phosphotransferase, EC 2.7.4.6
   ATP + dADP <=> dATP + ADP  (intracellular)
   Genes: SPN994039_17130 or SPN994039_07950

22. dATP:pyruvate 2-O-phosphotransferase, EC 2.7.1.40
   pyruvate + dATP <=> H(+) + dADP + phosphoenolpyruvate  (intracellular)
   Genes: SPN994039_07950 or SPN994039_17130

23. 2'-Deoxyadenosine 5'-diphosphate:oxidized-thioredoxin 2'-oxidoreductase, EC 1.17.4.1
   thioredoxin + ADP <=> thioredoxin disulfide + H2O + dADP  (intracellular)
   Genes: SPN994039_10500 or SPN994039_10510

24. ATP:dAMP phosphotransferase, EC 2.7.4.11, 2.7.4.3
   dADP + ADP <=> ATP + dAMP  (intracellular)
   Genes: SPN994039_02480

25. 2'-Deoxyguanosine 5'-triphosphate:oxydized-thioredoxin 2'-oxidoreductase, EC 1.17.4.2
   thioredoxin + GTP <=> thioredoxin disulfide + H2O + dGTP(3-)  (intracellular)
   Genes: SPN994039_02210

26. ATP:dGDP phosphotransferase, EC 2.7.4.6
   H(+) + ATP + dGDP <=> dGTP(3-) + ADP  (intracellular)
   Genes: SPN994039_17130 or SPN994039_07950

27. Deoxyguanosine 5'-triphosphate:DNA deoxynucleotidyltransferase (DNA-directed), EC 2.7.7.7
   diphosphate(3-) + DNA <=> dGTP(3-) + DNA  (intracellular)
   Genes: SPN994039_00020 or SPN994039_00190 or SPN994039_00770 or SPN994039_02870 or SPN994039_06830 or SPN994039_07660 or SPN994039_07930 or SPN994039_08280 or SPN994039_08840

28. dGTP:pyruvate 2-O-phosphotransferase, EC 2.7.1.40
   pyruvate + dGTP(3-) <=> H(+) + dGDP + phosphoenolpyruvate  (intracellular)
   Genes: SPN994039_07950 or SPN994039_17130

29. AMP:diphosphate phospho-D-ribosyltransferase, EC 2.4.2.7, 2.4.2.8
   adenine + 5-phosphoribosyl diphosphate <=> diphosphate(3-) + AMP  (intracellular)
   Genes: SPN994039_13750

30. Xanthosine-5'-phosphate:ammonia ligase (AMP-forming), EC 6.3.4.1, 6.3.5.2
   2 H(+) + diphosphate(3-) + GMP(3-) + AMP <=> NH4(+) + 5'-xanthylate(2-) + ATP  (intracellular)
   Genes: SPN994039_12600

31. ATP:carbamate phosphotransferase, EC 2.7.2.2
   2 H(+) + carbamoyl phosphate(2-) + ADP <=> CO(2) + NH4(+) + ATP  (intracellular)
   Genes: SPN994039_18900

32. IMP:NAD+ oxidoreductase, EC 1.1.1.205
   H(+) + NADH(2-) + 5'-xanthylate(2-) <=> IMP(2-) + H2O + NAD(+)  (intracellular)
   Genes: SPN994039_19630

33. IMP:diphosphate phospho-D-ribosyltransferase, EC 2.4.2.8
   hypoxanthine + 5-phosphoribosyl diphosphate <=> diphosphate(3-) + IMP(2-)  (intracellular)
   Genes: SPN994039_00120

34. Inosine 5'-triphosphate pyrophosphohydrolase, EC 3.6.1.-, 3.6.1.19, 3.6.1.8
   H2O + ITP(3-) <=> H(+) + diphosphate(3-) + IMP(2-)  (intracellular)
   Genes: SPN994039_16440

35. IMP 1,2-hydrolase (decyclizing), EC 2.1.2.3, 3.5.4.10
   IMP(2-) + H2O <=> 5-formamido-1-(5-phospho-D-ribosyl)imidazole-4-carboxamide(2-)  (intracellular)
   Genes: SPN994039_00950

36. 10-Formyltetrahydrofolate:5'-phosphoribosyl-5-amino-4-imidazolecarboxamide formyltransferase, EC 2.1.2.3
   10-formyltetrahydrofolate(2-) + 5-amino-1-(5-phospho-D-ribosyl)imidazole-4-carboxamide(2-) <=> 5-formamido-1-(5-phospho-D-ribosyl)imidazole-4-carboxamide(2-) + (6S)-5,6,7,8-tetrahydrofolate  (intracellular)
   Genes: SPN994039_00950 or SPN994039_00930 or SPN994039_10890

37. 5-formaminoimidazole-4-carboxamide-1-beta-D-ribofuranosyl 5'-monophosphate synthetase, EC 6.3.4.-
   ATP + 5-amino-1-(5-phospho-D-ribosyl)imidazole-4-carboxamide(2-) + formate <=> 5-formamido-1-(5-phospho-D-ribosyl)imidazole-4-carboxamide(2-) + ADP + phosphate  (intracellular)
   Genes: SPN994039_00950

38. 10-Formyltetrahydrofolate:5'-phosphoribosylglycinamide formyltransferase, EC 2.1.2.2
   H(+) + N(2)-formyl-N(1)-(5-phospho-D-ribosyl)glycinamide(2-) + (6S)-5,6,7,8-tetrahydrofolate <=> 10-formyltetrahydrofolate(2-) + N(1)-(5-phospho-D-ribosyl)glycinamide(1-)  (intracellular)
   Genes: SPN994039_00930 or SPN994039_00950 or SPN994039_10890

39. 5-Phospho-D-ribosylamine:glycine ligase (ADP-forming), EC 6.3.4.13
   H(+) + N(1)-(5-phospho-D-ribosyl)glycinamide(1-) + ADP + phosphate <=> glycine + ATP + 5-phosphonato-D-ribosylaminium(1-)  (intracellular)
   Genes: SPN994039_00960

40. 5'-Inosinate phosphoribohydrolase, EC 3.2.2.12
   hypoxanthine + D-ribose 5-phosphate <=> IMP(2-) + H2O  (intracellular)
   Genes: SPN994039_00120

41. XMP:pyrophosphate phosphoribosyltransferase, EC 2.4.2.22, 2.4.2.8
   9H-xanthine + 5-phosphoribosyl diphosphate <=> diphosphate(3-) + 5'-xanthylate(2-)  (intracellular)
   Genes: SPN994039_00120 or SPN994039_16130

42. GMP:diphosphate 5-phospho-alpha-D-ribosyltransferase, EC 2.4.2.22, 2.4.2.7, 2.4.2.8
   guanine + 5-phosphoribosyl diphosphate <=> diphosphate(3-) + GMP(3-)  (intracellular)
   Genes: SPN994039_00120 or SPN994039_16130 or SPN994039_13750

43. GTP diphosphohydrolase (diphosphate-forming), EC 3.5.4.25, 3.6.1.19, 3.6.1.55, 3.6.1.8, 3.6.1.9
   H2O + GTP <=> H(+) + diphosphate(3-) + GMP(3-)  (intracellular)
   Genes: SPN994039_16440

44. XTP pyrophosphohydrolase, EC 3.6.1.-, 3.6.1.19
   H(+) + diphosphate(3-) + 5'-xanthylate(2-) <=> XTP(3-) + H2O  (intracellular)
   Genes: SPN994039_16440

45. 2'-Deoxyinosine-5'-triphosphate pyrophosphohydrolase, EC 3.6.1.-, 3.6.1.19
   dITP + H2O <=> H(+) + diphosphate(3-) + dIMP  (intracellular)
   Genes: SPN994039_16440

46. 1-(5'-Phosphoribosyl)-5-amino-4-imidazolecarboxamide:pyrophosphate phosphoribosyltransferase, EC 2.4.2.7
   5-phosphoribosyl diphosphate + 5-amino-4-imidazolecarboxyamide <=> diphosphate(3-) + 5-amino-1-(5-phospho-D-ribosyl)imidazole-4-carboxamide(2-)  (intracellular)
   Genes: SPN994039_13750

47. 1-(5'-Phosphoribosyl)-5-amino-4-(N-succinocarboxamide)-imidazole AMP-lyase, EC 4.3.2.2
   (2S)-2-[5-amino-1-(5-O-phosphonato-beta-D-ribosyl)imidazole-4-carboxamido]succinate <=> 5-amino-1-(5-phospho-D-ribosyl)imidazole-4-carboxamide(2-) + fumarate(2-)  (intracellular)
   Genes: SPN994039_01000

48. ATP:GDP phosphotransferase, EC 2.7.4.6, 2.7.4.8
   H(+) + GTP + ADP <=> ATP + GDP(2-)  (intracellular)
   Genes: SPN994039_17130 or SPN994039_07950

49. ATP:D-ribose-5-phosphate diphosphotransferase, EC 2.7.6.1
   H(+) + AMP + 5-phosphoribosyl diphosphate <=> ATP + D-ribose 5-phosphate  (intracellular)
   Genes: SPN994039_00730 or SPN994039_09940

50. D-Ribose 1,5-phosphomutase, EC 5.4.2.2, 5.4.2.7
   alpha-D-ribose 1-phosphate(2-) <=> D-ribose 5-phosphate  (intracellular)
   Genes: SPN994039_07340 or SPN994039_13000

51. ADP-ribose ribophosphohydrolase, EC 3.6.1.-, 3.6.1.13, 3.6.1.21, 3.6.1.53
   H2O + ADP-D-ribose <=> 2 H(+) + AMP + D-ribose 5-phosphate  (intracellular)
   Genes: SPN994039_08800

52. 1-(5-Phosphoribosyl)-5-amino-4-carboxyimidazole:L-aspartate ligase (ADP-forming), EC 6.3.2.6
   H(+) + (2S)-2-[5-amino-1-(5-O-phosphonato-beta-D-ribosyl)imidazole-4-carboxamido]succinate + ADP + phosphate <=> ATP + L-aspartate(1-) + 5-amino-1-(5-phosphonato-D-ribosyl)imidazole-4-carboxylate  (intracellular)
   Genes: SPN994039_00890

53. 5-carboxyamino-1-(5-phospho-D-ribosyl)imidazole carboxymutase, EC 5.4.99.18
   5-amino-1-(5-phosphonato-D-ribosyl)imidazole-4-carboxylate <=> 5-carboxylatoamino-1-(5-O-phosphonato-D-ribosyl)imidazole(3-)  (intracellular)
   Genes: SPN994039_00970

54. ATP:ADP phosphatransferase, EC 2.4.2.12, 2.7.4.6, 3.6.4.10
   ATP + ADP <=> ATP + ADP  (intracellular)
   Genes: SPN994039_17130 or SPN994039_07950

55. ATP:AMP phosphotransferase, EC 2.7.4.3
   AMP + ATP <=> 2 ADP  (intracellular)
   Genes: SPN994039_02480

56. Deoxyinosine:orthophosphate ribosyltransferase, EC 2.4.2.1, 2.4.2.4
   hypoxanthine + 2-deoxy-alpha-D-ribose 1-phosphate(2-) <=> phosphate + 2'-deoxyinosine  (intracellular)
   Genes: SPN994039_07360 or SPN994039_07380

57. ATP:IDP phosphotransferase, EC 2.7.4.6
   H(+) + ATP + IDP <=> ITP(3-) + ADP  (intracellular)
   Genes: SPN994039_17130

58. Adenosine:phosphate alpha-D-ribosyltransferase, EC 2.4.2.1, 2.4.2.28
   adenosine + phosphate <=> adenine + alpha-D-ribose 1-phosphate(2-)  (intracellular)
   Genes: SPN994039_07360 or SPN994039_07380

59. Deoxyadenosine:orthophosphate ribosyltransferase, EC 2.4.2.1, 2.4.2.4
   adenine + 2-deoxy-alpha-D-ribose 1-phosphate(2-) <=> 2'-deoxyadenosine + phosphate  (intracellular)
   Genes: SPN994039_07360 or SPN994039_07380

60. Adenosine ribohydrolase, EC 3.2.2.1, 3.2.2.7, 3.2.2.8
   H2O + adenosine <=> adenine + beta-D-ribose  (intracellular)
   Genes: SPN994039_07360 or SPN994039_07380

61. Xanthosine:orthophosphate ribosyltransferase, EC 2.4.2.-, 2.4.2.1
   9H-xanthine + alpha-D-ribose 1-phosphate(2-) <=> xanthosine + phosphate  (intracellular)
   Genes: SPN994039_07360 or SPN994039_07380

62. inosine:phosphate alpha-D-ribosyltransferase, EC 2.4.2.1, 2.4.2.15, 2.4.2.44
   hypoxanthine + alpha-D-ribose 1-phosphate(2-) <=> inosine + phosphate  (intracellular)
   Genes: SPN994039_07360 or SPN994039_07380

63. guanosine:phosphate alpha-D-ribosyltransferase, EC 2.4.2.1, 2.4.2.15
   guanine + alpha-D-ribose 1-phosphate(2-) <=> guanosine + phosphate  (intracellular)
   Genes: SPN994039_07360 or SPN994039_07380

64. Deoxyguanosine:orthophosphate ribosyltransferase, EC 2.4.2.1, 2.4.2.4
   guanine + 2-deoxy-alpha-D-ribose 1-phosphate(2-) <=> 2'-deoxyguanosine + phosphate  (intracellular)
   Genes: SPN994039_07360 or SPN994039_07380

65. ATP:GTP 3'-diphosphotransferase, EC 2.7.6.5
   H(+) + AMP + guanosine 3'-diphosphate 5'-triphosphate <=> ATP + GTP  (intracellular)
   Genes: SPN994039_09960 or SPN994039_14310

66. ATP:dIDP phosphotransferase, EC 2.7.4.6
   dIDP + ATP <=> dITP + ADP  (intracellular)
   Genes: SPN994039_17130

Genes: SPN994039_07950, SPN994039_17130, SPN994039_00730, SPN994039_09940, SPN994039_07340, SPN994039_13000, SPN994039_10500, SPN994039_10510, SPN994039_00910, SPN994039_00960, SPN994039_00930, SPN994039_00950, SPN994039_10890, SPN994039_00920, SPN994039_01000, SPN994039_00890, SPN994039_05310, SPN994039_02520, SPN994039_04510, SPN994039_15160, SPN994039_17140, SPN994039_17150, SPN994039_02210, SPN994039_00020, SPN994039_00190, SPN994039_00770, SPN994039_02870, SPN994039_06830, SPN994039_07660, SPN994039_07930, SPN994039_08280, SPN994039_08840, SPN994039_02480, SPN994039_00170, SPN994039_13750, SPN994039_07360, SPN994039_07380, SPN994039_11080, SPN994039_19630, SPN994039_12600, SPN994039_00120, SPN994039_16130, SPN994039_15170, SPN994039_09960, SPN994039_14310, SPN994039_00900, SPN994039_16440, SPN994039_08800, SPN994039_18900, SPN994039_00980, SPN994039_00970